De Novo Triacylglycerol Biosynthesis TG(i-20:0/8:0/i-16:0) (SMP0040207, PW041111)

Organism: Homo sapiens
Category: Metabolic

Description:
A triglyceride (TG, triacylglycerol, TAG, or triacylglyceride) is an ester derived from glycerol and three fatty acids. Triglycerides are the main constituents of body fat in humans and other animals, as well as vegetable fat. They are also present in the blood to enable the bidirectional transference of adipose fat and blood glucose from the liver, and are a major component of human skin oils. (Wikipedia) De novo biosynthesis of triglycerides is also known as the phosphatidic acid pathway, and it is mainly associated with the liver and adipose tissue. All membrane-localized enzymes are coloured dark green in the image. First, dihydroxyacetone phosphate (or glycerone phosphate) from glycolysis is used by the cytosolic enzyme glycerol-3-phosphate dehydrogenase [NAD(+)] to synthesize sn-glycerol 3-phosphate. Second, the mitochondrial outer membrane enzyme glycerol-3-phosphate acyltransferase esterifies an acyl-group to the sn-1 position of sn-glycerol 3-phosphate to form 1-acyl-sn-glycerol 3-phosphate (lysophosphatidic acid or LPA). The next three steps are localized to the endoplasmic reticulum membrane. The enzyme 1-acyl-sn-glycerol-3-phosphate acyltransferase converts LPA into phosphatidic acid (1,2-diacyl-sn-glycerol 3-phosphate) by esterifying an acyl-group to the sn-2 position of the glycerol backbone. Next, magnesium-dependent phosphatidate phosphatase catalyzes the conversion of phosphatidic acid into diacylglycerol. Last, the enzyme diacylglycerol O-acyltransferase synthesizes triacylglycerol from diacylglycerol and a fatty acyl-CoA.

Reactions and transport:
1. NADH + Dihydroxyacetone phosphate + Hydrogen Ion => NAD + Glycerol 3-phosphate; catalysed by Glycerol-3-phosphate dehydrogenase [NAD(+)], cytoplasmic (GPD1)
2. Isoeicosanoyl-CoA + Glycerol 3-phosphate => Coenzyme A + LPA(i-20:0/0:0); catalysed by Glycerol-3-phosphate acyltransferase 1, mitochondrial (GPAM)
3. LPA(i-20:0/0:0) + Octanoyl-CoA => Coenzyme A + PA(i-20:0/8:0); catalysed by 1-acyl-sn-glycerol-3-phosphate acyltransferase alpha (AGPAT1)
4. Water + PA(i-20:0/8:0) => DG(i-20:0/8:0/0:0) + Phosphate; catalysed by Phosphatidate phosphatase LPIN1 (LPIN1)
5. Isohexadecanoyl-CoA + DG(i-20:0/8:0/0:0) => Coenzyme A + TG(i-20:0/8:0/i-16:0); catalysed by Diacylglycerol O-acyltransferase 1 (DGAT1)

Linked pathways:
Glycolysis via Dihydroxyacetone phosphate

Proteins:
Glycerol-3-phosphate acyltransferase 1, mitochondrial (GPAM, Q9HCL2); Glycerol-3-phosphate dehydrogenase [NAD(+)], cytoplasmic (GPD1, P21695); 1-acyl-sn-glycerol-3-phosphate acyltransferase alpha (AGPAT1, Q99943); Diacylglycerol O-acyltransferase 1 (DGAT1, O75907); Phosphatidate phosphatase LPIN1 (LPIN1, Q14693)

Metabolites:
Coenzyme A; DG(i-20:0/8:0/0:0); Dihydroxyacetone phosphate; Glycerol 3-phosphate; Hydrogen Ion; Isoeicosanoyl-CoA; Isohexadecanoyl-CoA; LPA(i-20:0/0:0); NAD; NADH; Octanoyl-CoA; PA(i-20:0/8:0); Phosphate; TG(i-20:0/8:0/i-16:0); Water

References:
PMID 18238778, PMID 21873652, PMID 16214399, PMID 8944226, PMID 24549054, PMID 7772607, PMID 14702039, PMID 17974005